Cardiolipin Biosynthesis CL(10:0/12:0/16:1(9Z)/26:1(9Z)) (PW003842)

Organism: Saccharomyces cerevisiae S288C
Source: YMDB

Reactions of these enzymes among the pathway's metabolites
1. PA(10:0/12:0) + Hydrogen Ion + Cytidine triphosphate => Pyrophosphate + CDP-DG(10:0/12:0); enzyme: Phosphatidate cytidylyltransferase (CDS1), Phosphatidate cytidylyltransferase, mitochondrial (TAM41)
2. CDP-DG(10:0/12:0) + Glycerol 3-phosphate => PGP(16:0/16:0) + Hydrogen Ion + Cytidine monophosphate; enzyme: CDP-diacylglycerol--glycerol-3-phosphate 3-phosphatidyltransferase (PGS1)
3. PGP(16:0/16:0) + water => phosphate + PG(16:0/16:0); enzyme: Phosphatidylglycerophosphatase GEP4, mitochondrial (GEP4)
4. PG(16:0/16:0) + CDP-DG(16:1(9Z)/26:1(9Z)) => Cytidine monophosphate + Hydrogen Ion + CL(10:0/12:0/16:1(9Z)/26:1(9Z)); enzyme: Cardiolipin synthase (CRD1)
5. CL(10:0/12:0/16:1(9Z)/26:1(9Z)) => 1-MLCL(0:0/10:0/12:0/16:1(9Z)); enzyme: Cld1p (N1P9W4)
6. 2-MLCL(10:0/12:0/16:1(9Z)/0:0) => CL(10:0/12:0/16:1(9Z)/26:1(9Z)); enzyme: Taz1p (N1NWI7)

Proteins
Probable 1-acyl-sn-glycerol-3-phosphate acyltransferase (SLC1, YDL052C, P33333); Glycerol-3-phosphate O-acyltransferase 1 (GPT1, YBL011W, P32784); Glycerol-3-phosphate O-acyltransferase 2 (GPT2, YKR067W, P36148); Lysophospholipid acyltransferase (ALE1, YOR175C, Q08548); CDP-diacylglycerol--glycerol-3-phosphate 3-phosphatidyltransferase (PGS1, YCL004W, P25578); Phosphatidate cytidylyltransferase (CDS1, YBR029C, P38221); Cardiolipin synthase (CRD1, YDL142C, Q07560); Lipase 5 (TGL5, YOR081C, Q12043); Lipase 4 (TGL4, YKR089C, P36165); Phosphatidylglycerophosphatase GEP4, mitochondrial (GEP4, YHR100C, P38812); Taz1p (N1NWI7); Cld1p (N1P9W4); Mitochondrial distribution and morphology protein 35 (MDM35, YKL053C-A, O60200); Mitochondrial distribution and morphology protein 10 (MDM10, YAL010C, P18409); Maintenance of mitochondrial morphology protein 1 (MMM1, YLL006W, P41800); Mitochondrial distribution and morphology protein 34 (MDM34, YGL219C, P53083); Phosphatidate cytidylyltransferase, mitochondrial (TAM41, YGR046W, P53230); Protein UPS1, mitochondrial (UPS1, YLR193C, Q05776); Lysophosphatidic acid:oleoyl-CoA acyltransferase 1 (LOA1, YPR139C, Q06508); Mitochondrial distribution and morphology protein 12 (MDM12, YOL009C, Q92328)

Metabolites
Coenzyme A; Glycerol 3-phosphate; Pyrophosphate; LPA(16:0/0:0); Cytidine triphosphate; Palmityl-CoA; Dihydroxyacetone phosphate; Cytidine monophosphate; NADPH; NADP; hexadec-2-enoyl-CoA; palmitoyl-CoA; hydron; water; phosphate; PA(16:0/16:1(9Z)); CL(10:0/12:0/16:1(9Z)/26:1(9Z)); 1-MLCL(0:0/10:0/12:0/16:1(9Z)); 2-MLCL(10:0/12:0/16:1(9Z)/0:0); CDP-DG(10:0/12:0); CDP-DG(16:1(9Z)/26:1(9Z)); PA(10:0/12:0); PGP(16:0/16:0); PG(16:0/16:0); Glycerone phosphate